NP_bin_50_pep (JianfengLiu1/Biohydrogen_GEMs_iMeta): Secondary transporters
Organism: an organism or community that the file does not name
3 reactions and 2 genes.
The model file names no subsystems; reactions are grouped by the subsystem or pathway that their identifiers have in BiGG, VMH, KEGG or MetaCyc, so a group may be only a fragment of its pathway.

- Calcium [cytosol] + Sodium [extracellular space] ⇌ Calcium [extracellular space] + Sodium [cytosol]. CAt6, no gene assigned.
- H+ [extracellular space] + L-Malate [cytosol] → H+ [cytosol] + L-Malate [extracellular space]. MALt3r, encoded by NP_bin_50_GM000147.
- Sodium [extracellular space] + Phosphate [extracellular space] → Sodium [cytosol] + Phosphate [cytosol]. Major Facilitator(MFS) TCDB:2.A.1.14.6, encoded by NP_bin_50_GM000557.